fatty acid salvage in an organism or community that the file does not name
Subsystem of SRR22360819_bin.4 (ParkinsonLab/Chicken_microbiome), a genome-scale metabolic model of an organism or community that the file does not name. It holds 33 reactions and 1 gene.

- ATP + CoA + Butyrate → H+ + AMP + PPi + Butyryl-CoA in the cytosol. Butanoate:CoA ligase (AMP-forming) (EC 6.2.1.2, 6.2.1.3), encoded by k141_83380_3992_2532.
- ATP + CoA + Palmitate → H+ + AMP + PPi + Palmitoyl-CoA in the cytosol. Palmitate:CoA ligase (AMP-forming) (EC 6.2.1.2, 6.2.1.3), encoded by k141_83380_3992_2532.
- ATP + CoA + fa1 → AMP + PPi + fa1coa in the cytosol. FACOAL140(ISO) (EC 6.2.1.2, 6.2.1.3), encoded by k141_83380_3992_2532.
- ATP + CoA + fa4 → AMP + PPi + fa4coa in the cytosol. FACOAL150(anteiso) (EC 6.2.1.2, 6.2.1.3), encoded by k141_83380_3992_2532.
- ATP + CoA + fa3 → AMP + PPi + fa3coa in the cytosol. FACOAL150(ISO) (EC 6.2.1.2, 6.2.1.3), encoded by k141_83380_3992_2532.
- ATP + CoA + fa6 → AMP + PPi + fa6coa in the cytosol. FACOAL160(ISO) (EC 6.2.1.2, 6.2.1.3), encoded by k141_83380_3992_2532.
- ATP + CoA + fa12 → AMP + PPi + fa12coa in the cytosol. FACOAL170(anteiso) (EC 6.2.1.2, 6.2.1.3), encoded by k141_83380_3992_2532.
- ATP + CoA + fa11 → AMP + PPi + fa11coa in the cytosol. FACOAL170(ISO) (EC 6.2.1.2, 6.2.1.3), encoded by k141_83380_3992_2532.
- ATP + CoA + Myristic acid → H+ + AMP + PPi + Myristoyl-CoA in the cytosol. acyl-coenzyme A ligase (EC 6.2.1.2, 6.2.1.3), encoded by k141_83380_3992_2532.
- ATP [cytosol] + CoA [cytosol] + H+ [extracellular space] + Decanoate [extracellular space] → 2 H+ [cytosol] + AMP [cytosol] + PPi [cytosol] + Decanoyl-CoA [cytosol]. fatty-acid-CoA ligase (decanoate transport via vectoral Co-A coupling) (EC 6.2.1.2, 6.2.1.3), encoded by k141_83380_3992_2532.
- ATP [cytosol] + CoA [cytosol] + H+ [extracellular space] + ddca [extracellular space] → 2 H+ [cytosol] + AMP [cytosol] + PPi [cytosol] + Lauroyl-CoA [cytosol]. fatty-acid-CoA ligase (dodecanoate transport via vectoral Co-A coupling) (EC 6.2.1.2, 6.2.1.3), encoded by k141_83380_3992_2532.
- ATP [cytosol] + CoA [cytosol] + H+ [extracellular space] + Myristic acid [extracellular space] → 2 H+ [cytosol] + AMP [cytosol] + PPi [cytosol] + Myristoyl-CoA [cytosol]. fatty-acid-CoA ligase (tetradecanoate transport via vectoral Co-A coupling) (EC 6.2.1.2, 6.2.1.3), encoded by k141_83380_3992_2532.
- ATP [cytosol] + CoA [cytosol] + H+ [extracellular space] + tetradecenoate [extracellular space] → H+ [cytosol] + AMP [cytosol] + PPi [cytosol] + Tetradecenoyl-CoA [cytosol]. fatty-acid-CoA ligase (tetradecenoate transport via vectoral Co-A coupling) (EC 6.2.1.2, 6.2.1.3), encoded by k141_83380_3992_2532.
- ATP [cytosol] + CoA [cytosol] + H+ [extracellular space] + Palmitate [extracellular space] → 2 H+ [cytosol] + AMP [cytosol] + PPi [cytosol] + Palmitoyl-CoA [cytosol]. fatty-acid-CoA ligase (hexadecanoate transport via vectoral Co-A coupling) (EC 6.2.1.2, 6.2.1.3), encoded by k141_83380_3992_2532.
- ATP [cytosol] + CoA [cytosol] + H+ [extracellular space] + hexadecenoate [extracellular space] → H+ [cytosol] + AMP [cytosol] + PPi [cytosol] + Hexadecenoyl-CoA [cytosol]. fatty-acid-CoA ligase (hexadecenoate transport via vectoral Co-A coupling) (EC 6.2.1.2, 6.2.1.3), encoded by k141_83380_3992_2532.
- ATP [cytosol] + CoA [cytosol] + H+ [extracellular space] + ocdca [extracellular space] → 2 H+ [cytosol] + AMP [cytosol] + PPi [cytosol] + strcoa [cytosol]. fatty-acid-CoA ligase (octadecanoate transport via vectoral Co-A coupling) (EC 6.2.1.2, 6.2.1.3), encoded by k141_83380_3992_2532.
- ATP [cytosol] + CoA [cytosol] + H+ [extracellular space] + octadecenoate [extracellular space] → H+ [cytosol] + AMP [cytosol] + PPi [cytosol] + Octadecenoyl-CoA [cytosol]. fatty-acid-CoA ligase (octadecenoate transport via vectoral Co-A coupling) (EC 6.2.1.2, 6.2.1.3), encoded by k141_83380_3992_2532.
- ATP [cytosol] + CoA [cytosol] + H+ [extracellular space] + Hexanoate [extracellular space] → 2 H+ [cytosol] + AMP [cytosol] + PPi [cytosol] + Hexanoyl-CoA [cytosol]. fatty-acid-CoA ligase (hexanoate transport via vectoral Co-A coupling) (EC 6.2.1.2, 6.2.1.3), encoded by k141_83380_3992_2532.
- ATP [cytosol] + CoA [cytosol] + H+ [extracellular space] + octanoate [extracellular space] → 2 H+ [cytosol] + AMP [cytosol] + PPi [cytosol] + Octanoyl-CoA [cytosol]. fatty-acid-CoA ligase (octanoate transport via vectoral Co-A coupling) (EC 6.2.1.2, 6.2.1.3), encoded by k141_83380_3992_2532.
- ATP + CoA + octanoate → H+ + AMP + PPi + Octanoyl-CoA in the cytosol. octanoyl-CoA ligase (EC 6.2.1.2, 6.2.1.3), encoded by k141_83380_3992_2532.
- ATP + CoA + octadecynoate → AMP + PPi + Octadecynoyl-CoA in the cytosol. fatty-acid--CoA ligase (octadecynoate) (EC 6.2.1.2, 6.2.1.3), encoded by k141_83380_3992_2532.
- ATP + CoA + ocdca → H+ + AMP + PPi + strcoa in the cytosol. acyl-coenzyme A ligase (EC 6.2.1.2, 6.2.1.3), encoded by k141_83380_3992_2532.
- ATP + CoA + ddca → H+ + AMP + PPi + Lauroyl-CoA in the cytosol. acyl-coenzyme A ligase (EC 6.2.1.2, 6.2.1.3), encoded by k141_83380_3992_2532.
- ATP + CoA + Decanoate → H+ + AMP + PPi + Decanoyl-CoA in the cytosol. fatty-acid--CoA ligase (decanoate), peroxisomal (EC 6.2.1.2, 6.2.1.3), encoded by k141_83380_3992_2532.
- ATP + CoA + Fatty acid (Iso-C16:1) ⇌ H+ + AMP + PPi + Iso-C16:1 CoA in the cytosol. fatty-acid--CoA ligase (Iso-C16:1) (EC 6.2.1.2, 6.2.1.3), encoded by k141_83380_3992_2532.
- ATP + CoA + Fatty acid (Anteiso-C17:1) ⇌ H+ + AMP + PPi + Anteiso-C17:1 CoA in the cytosol. fatty-acid--CoA ligase (anteiso-C17:1) (EC 6.2.1.2, 6.2.1.3), encoded by k141_83380_3992_2532.
- ATP + CoA + Fatty acid (Iso-C17:1) ⇌ H+ + AMP + PPi + Iso-C17:1 CoA in the cytosol. fatty-acid--CoA ligase (Iso-C17:1) (EC 6.2.1.2, 6.2.1.3), encoded by k141_83380_3992_2532.
- ATP + CoA + fa1 → AMP + PPi + Iso-C14:0 CoA in the cytosol. fatty-acid--CoA ligase (Iso-C14:0) (EC 6.2.1.2, 6.2.1.3), encoded by k141_83380_3992_2532.
- ATP + CoA + fa4 → AMP + PPi + Anteiso-C15:0 CoA in the cytosol. fatty-acid--CoA ligase (anteiso-C15:0) (EC 6.2.1.2, 6.2.1.3), encoded by k141_83380_3992_2532.
- ATP + CoA + fa3 → AMP + PPi + Iso-C15:0 CoA in the cytosol. fatty-acid--CoA ligase (Iso-C15:0) (EC 6.2.1.2, 6.2.1.3), encoded by k141_83380_3992_2532.
- ATP + CoA + fa6 → AMP + PPi + Iso-C16:0 CoA in the cytosol. fatty-acid--CoA ligase (Iso-C16:0) (EC 6.2.1.2, 6.2.1.3), encoded by k141_83380_3992_2532.
- ATP + CoA + fa11 → AMP + PPi + Iso-C17:0 CoA in the cytosol. fatty-acid--CoA ligase (Iso-C17:0) (EC 6.2.1.2, 6.2.1.3), encoded by k141_83380_3992_2532.
- ATP + CoA + Oleate → H+ + AMP + PPi + cis-octadec-9-enoyl-coa in the cytosol. acyl coa transferase (c18:1(c9)) (EC 6.2.1.2, 6.2.1.3), encoded by k141_83380_3992_2532.